One subsystem of Diaphorobacter-nitroreducens (paromita98/RECONSTRUCTION-OF-GENOME-SCALE-METABOLIC-MODEL), a genome-scale metabolic model of Diaphorobacter nitroreducens: 11 reactions and 2 genes.

- 3 H2O + GTP -> PPi + 3 H+ + Formate + 2,5-Diamino-6-(5'-phosphoribosylamino)-4-pyrimidineone in the cytosol. GTP 7,8-8,9-dihydrolase (diphosphate-forming) (EC 3.5.4.25), encoded by NZ_CP016278_1_530153_529080.
- H2O + H+ + 2,5-Diamino-6-(5'-phosphoribosylamino)-4-pyrimidineone -> NH3 + 5-Amino-6--5-phosphoribosylaminouracil in the cytosol. 2,5-Diamino-6-hydroxy-4-(5-phosphoribosylamino)-pyrimidine 2-aminohydrolase (EC 3.5.4.26), no gene assigned.
- H+ + NADH + 2,5-Diamino-6-(5'-phosphoribosylamino)-4-pyrimidineone <-> NAD + 2,5-diamino-6-ribitylamino-4(3H)-pyrimidinone 5'-phosphate in the cytosol. 2,5-diamino-6-(5-phospho-D-ribitylamino)pyrimidin-4(3H)-one:NAD+ 1'-oxidoreductase (EC 1.1.1.302), no gene assigned.
- H+ + NADPH + 2,5-Diamino-6-(5'-phosphoribosylamino)-4-pyrimidineone <-> NADP + 2,5-diamino-6-ribitylamino-4(3H)-pyrimidinone 5'-phosphate in the cytosol. 2,5-diamino-6-(5-phospho-D-ribitylamino)pyrimidin-4(3H)-one:NADP+ 1'-oxidoreductase (EC 1.1.1.302), no gene assigned.
- H2O + H+ + 2,5-diamino-6-ribitylamino-4(3H)-pyrimidinone 5'-phosphate -> NH3 + 5-Amino-6--5-phosphoribitylaminouracil in the cytosol. 2,5-diamino-6-ribitylamino-4(3H)-pyrimidinone 5'-phosphate deaminase (EC 3.5.4.26), no gene assigned.
- H2O + 5-Amino-6--5-phosphoribitylaminouracil -> Phosphate + 4--1-D-Ribitylamino-5-aminouracil in the cytosol. pyrimidine phosphatase (EC 3.1.3.104), no gene assigned.
- 4--1-D-Ribitylamino-5-aminouracil + 3-4-dihydroxy-2-butanone4-phosphate <-> 2 H2O + Phosphate + H+ + 6-7-Dimethyl-8--1-D-ribityllumazine in the cytosol. 5-amino-6-(D-ribitylamino)uracil butanedionetransferase (EC 2.5.1.78), no gene assigned.
- H+ + 2 6-7-Dimethyl-8--1-D-ribityllumazine -> Riboflavin + 4--1-D-Ribitylamino-5-aminouracil in the cytosol. 6,7-Dimethyl-8-(1-D-ribityl)lumazine:6,7-dimethyl-8-(1-D-ribityl)lumazine 2,3-butanediyltransferase (EC 2.5.1.9), no gene assigned.
- Riboflavin + ATP -> H+ + ADP + FMN in the cytosol. ATP:riboflavin 5'-phosphotransferase (EC 2.7.1.26), no gene assigned.
- ATP + FMN <-> PPi + FAD in the cytosol. ATP:FMN adenylyltransferase (EC 2.7.7.2), no gene assigned.
- D-Ribulose5-phosphate -> H+ + Formate + 3-4-dihydroxy-2-butanone4-phosphate in the cytosol. D-ribulose 5-phosphate formate-lyase (L-3,4-dihydroxybutan-2-one 4-phosphate-forming) (EC 4.1.99.12), encoded by NZ_CP016278_1_1336748_1336098 or NZ_CP016278_1_530153_529080.

Subsystem: flavin biosynthesis III (fungi)